# Cardiolipin Biosynthesis CL(16:1(9Z)/16:1(9Z)/18:2(9Z,12Z)/22:5(4Z,7Z,10Z,13Z,16Z)) (SMP0027560, PW028437)

Organism: Homo sapiens
Category: Metabolite Pathway / Metabolic

## Summary
Cardiolipin (CL) is an important component of the inner mitochondrial membrane where it constitutes about 20% of the total lipid composition. It is essential for the optimal function of numerous enzymes that are involved in mitochondrial energy metabolism. (Wikipedia) Cardiolipin biosynthesis occurs mainly in the mitochondria, but there also exists an alternative synthesis route for CDP-diacylglycerol that takes place in the endoplasmic reticulum. This second route may supplement this pathway. All membrane-localized enzymes are coloured dark green in the image. First, dihydroxyacetone phosphate (or glycerone phosphate) from glycolysis is used by the cytosolic enzyme glycerol-3-phosphate dehydrogenase [NAD(+)] to synthesize sn-glycerol 3-phosphate. Second, the mitochondrial outer membrane enzyme glycerol-3-phosphate acyltransferase esterifies an acyl-group to the sn-1 position of sn-glycerol 3-phosphate to form 1-acyl-sn-glycerol 3-phosphate (lysophosphatidic acid or LPA). Third, the enzyme 1-acyl-sn-glycerol-3-phosphate acyltransferase converts LPA into phosphatidic acid (PA or 1,2-diacyl-sn-glycerol 3-phosphate) by esterifying an acyl-group to the sn-2 position of the glycerol backbone. PA is then transferred to the inner mitochondrial membrane to continue cardiolipin synthesis. Fourth, magnesium-dependent phosphatidate cytidylyltransferase catalyzes the conversion of PA into CDP-diacylglycerol. Fifth, CDP-diacylglycerol--glycerol-3-phosphate 3-phosphatidyltransferase synthesizes phosphatidylglycerophosphate (PGP). Sixth, phosphatidylglycerophosphatase and protein-tyrosine phosphatase dephosphorylates PGP to form phosphatidylglycerol (PG). Last, cardiolipin synthase catalyzes the synthesis of cardiolipin by transferring a phosphatidyl group from a second CDP-diacylglycerol to PG. It requires a divalent metal cation cofactor.

## Steps
1. NADH + Dihydroxyacetone phosphate + Hydrogen Ion => NAD + Glycerol 3-phosphate; catalyst: Glycerol-3-phosphate dehydrogenase [NAD(+)], cytoplasmic (GPD1)
2. Palmitoleyl-CoA + Glycerol 3-phosphate => Coenzyme A + LPA(16:1(9Z)/0:0); catalyst: Glycerol-3-phosphate acyltransferase 1, mitochondrial (GPAM)
3. LPA(16:1(9Z)/0:0) + Palmitoleyl-CoA => Coenzyme A + PA(16:1(9Z)/16:1(9Z)); catalyst: 1-acyl-sn-glycerol-3-phosphate acyltransferase epsilon (AGPAT5)
4. Cytidine triphosphate + PA(16:1(9Z)/16:1(9Z)) => CDP-DG(16:1(9Z)/16:1(9Z)) + Pyrophosphate; catalyst: Phosphatidate cytidylyltransferase 2 (CDS2); EC 2.7.7.41
5. CDP-DG(16:1(9Z)/16:1(9Z)) + Glycerol 3-phosphate => Cytidine monophosphate + PGP(16:1(9Z)/16:1(9Z)); catalyst: CDP-diacylglycerol--glycerol-3-phosphate 3-phosphatidyltransferase, mitochondrial (PGS1); EC 2.7.8.5
6. PGP(16:1(9Z)/16:1(9Z)) + Water => PG(16:1(9Z)/16:1(9Z)) + Phosphate; catalyst: Phosphatidylglycerophosphatase and protein-tyrosine phosphatase 1 (PTPMT1)
7. CDP-DG(18:2(9Z,12Z)/22:5(4Z,7Z,10Z,13Z,16Z)) + PG(16:1(9Z)/16:1(9Z)) => Cytidine monophosphate + CL(16:1(9Z)/16:1(9Z)/18:2(9Z,12Z)/22:5(4Z,7Z,10Z,13Z,16Z)); catalyst: Cardiolipin synthase (CRLS1)

## Linked pathways
Glycolysis via Dihydroxyacetone phosphate

## Proteins
Phosphatidate cytidylyltransferase 2 (CDS2, O95674); Cardiolipin synthase (CRLS1, Q9UJA2); CDP-diacylglycerol--glycerol-3-phosphate 3-phosphatidyltransferase, mitochondrial (PGS1, Q32NB8); Glycerol-3-phosphate acyltransferase 1, mitochondrial (GPAM, Q9HCL2); Glycerol-3-phosphate dehydrogenase [NAD(+)], cytoplasmic (GPD1, P21695); Phosphatidylglycerophosphatase and protein-tyrosine phosphatase 1 (PTPMT1, Q8WUK0); 1-acyl-sn-glycerol-3-phosphate acyltransferase epsilon (AGPAT5, Q9NUQ2)

## Metabolites
CDP-DG(16:1(9Z)/16:1(9Z)); CDP-DG(18:2(9Z,12Z)/22:5(4Z,7Z,10Z,13Z,16Z)); CL(16:1(9Z)/16:1(9Z)/18:2(9Z,12Z)/22:5(4Z,7Z,10Z,13Z,16Z)); Coenzyme A; Cytidine monophosphate; Cytidine triphosphate; Dihydroxyacetone phosphate; Glycerol 3-phosphate; Hydrogen Ion; LPA(16:1(9Z)/0:0); NAD; NADH; PA(16:1(9Z)/16:1(9Z)); PG(16:1(9Z)/16:1(9Z)); PGP(16:1(9Z)/16:1(9Z)); Palmitoleyl-CoA; Phosphate; Pyrophosphate; Water

## References
PMID 16678169, PMID 21173190, PMID 22409430, PMID 18238778, PMID 16460752, PMID 24549054, PMID 7772607, PMID 14702039, PMID 17974005